292800.0 (lanl/friendlyNets): Phenylalanine metabolism
Organism: Flavonifractor plautii
4 reactions and 14 genes.
The model file names no subsystems; reactions are grouped by the subsystem or pathway that their identifiers have in BiGG, VMH, KEGG or MetaCyc, so a group may be only a fragment of its pathway.

reaction | equation | compartment | EC | gene rule | PMID
rxn00171_c0: acetaldehyde:NAD+ oxidoreductase (CoA-acetylating) | NAD + CoA + Acetaldehyde ⇌ NADH + Acetyl-CoA + H+ | cytosol | 1.2.1.10 | UQT48716.1 or UQT48715.1 or UQT50119.1 or UQT48714.1 or UQT49029.1 | -
rxn04750_c0: (S)-3-hydroxyacyl-CoA:NAD+ oxidoreductase | (3S)-3-Hydroxyadipyl-CoA + NAD + 4 H+ ⇌ NADH + 3-Oxoadipyl-CoA | cytosol | 1.1.1.157, 1.1.1.35 | UQT50030.1 or UQT49003.1 or UQT50031.1 | -
rxn01893_c0: 2-oxopent-4-enoate hydratase | Oxopent-4-enoate + H2O → 4-Hydroxy-2-oxovalerate | cytosol | 4.2.1.80 | UQT50142.1 or UQT50141.1 | -
rxn00493_c0: L-Phenylalanine:2-oxoglutarate aminotransferase | 2-Oxoglutarate + L-Phenylalanine ⇌ L-Glutamate + Phenylpyruvate | cytosol | 2.6.1.1, 2.6.1.5, 2.6.1.57 | UQT50575.1 or UQT48976.1 or UQT47633.1 or UQT47530.1 | -

Genes: UQT48716.1, UQT48715.1, UQT50119.1, UQT48714.1, UQT49029.1, UQT50030.1, UQT49003.1, UQT50031.1, UQT50142.1, UQT50141.1, UQT50575.1, UQT48976.1, UQT47633.1, UQT47530.1